KBase model GCF_000828975.1: Biotin metabolism
Organism: Burkholderiales bacterium GJ-E10
3 reactions and 4 genes.
The model file names no subsystems; reactions are grouped by the subsystem or pathway that their identifiers have in BiGG, VMH, KEGG or MetaCyc, so a group may be only a fragment of its pathway.

- L-Alanine + H+ + Pimeloyl-CoA => CoA + CO2 + 8-Amino-7-oxononanoate in the cytosol. 6-Carboxyhexanoyl-CoA:L-alanine C-carboxyhexanoyltransferase (decarboxylating) (EC 2.3.1.47), encoded by E1O_RS01835 and E1O_RS06500.
- S-Adenosyl-L-methionine + 8-Amino-7-oxononanoate <=> 7-8-Diaminononanoate + S-Adenosyl-4-methylthio-2-oxobutanoate in the cytosol. S-Adenosyl-L-methionine:8-amino-7-oxononanoate aminotransferase (EC 2.6.1.62), encoded by E1O_RS01830.
- ATP + CO2 + 7-8-Diaminononanoate => ADP + Phosphate + 3 H+ + Dethiobiotin in the cytosol. 7,8-Diaminononanoate:carbon-dioxide cyclo-ligase (EC 6.3.3.3), encoded by E1O_RS01840.

Genes: E1O_RS01830, E1O_RS01840, E1O_RS01835, E1O_RS06500